The Consensus Genome-Scale Metabolic Model of Yeast (hongzhonglu/digital_cell_course): Transport [c, p]
Organism: Saccharomyces cerevisiae S288C
30 reactions and 2 genes.

- ADP [peroxisome] + ATP [cytoplasm] + H+ [peroxisome] → ADP [cytoplasm] + ATP [peroxisome] + H+ [cytoplasm]. ADP/ATP transporter, encoded by ANT1.
- AMP [peroxisome] + ATP [cytoplasm] + H+ [peroxisome] → AMP [cytoplasm] + ATP [peroxisome] + H+ [cytoplasm]. AMP/ATP transporter, encoded by ANT1.
- 4-hydroxy-2-oxoglutarate [cytoplasm] ⇌ 4-hydroxy-2-oxoglutarate [peroxisome]. 4-hydroxy-2-oxoglutarate transport, no gene assigned.
- O-acetylcarnitine [peroxisome] → O-acetylcarnitine [cytoplasm]. acetylcarnitine transport, no gene assigned.
- 2-oxoglutarate [cytoplasm] ⇌ 2-oxoglutarate [peroxisome]. AKG transporter, peroxisome, no gene assigned.
- L-aspartate [cytoplasm] + L-glutamate [peroxisome] ⇌ L-aspartate [peroxisome] + L-glutamate [cytoplasm]. aspartate-glutamate transporter, no gene assigned.
- (R)-carnitine [cytoplasm] → (R)-carnitine [peroxisome]. carnitine transport, no gene assigned.
- (R)-carnitine [cytoplasm] + O-acetylcarnitine [peroxisome] → (R)-carnitine [peroxisome] + O-acetylcarnitine [cytoplasm]. carnitine-acetylcarnitine carrier, no gene assigned.
- CO2 [cytoplasm] ⇌ CO2 [peroxisome]. CO2 transport, no gene assigned.
- CoA [peroxisome] ⇌ CoA [cytoplasm]. coenzyme A transport, no gene assigned.
- diphosphate [cytoplasm] ⇌ diphosphate [peroxisome]. diphosphate transport, no gene assigned.
- decanoate [cytoplasm] ⇌ decanoate [peroxisome]. fatty acid transport, encoded by FAT1.
- palmitoleate [cytoplasm] ⇌ palmitoleate [peroxisome]. fatty acid transport, encoded by FAT1.
- octanoate [cytoplasm] ⇌ octanoate [peroxisome]. fatty acid transport, no gene assigned.
- glyoxylate [cytoplasm] ⇌ glyoxylate [peroxisome]. glyoxylate transport, no gene assigned.
- H+ [cytoplasm] ⇌ H+ [peroxisome]. H+ diffusion, no gene assigned.
- erythro-4-hydroxy-L-glutamic acid [cytoplasm] ⇌ erythro-4-hydroxy-L-glutamic acid [peroxisome]. L-erythro-4-hydroxyglutamate transport, no gene assigned.
- NMN [cytoplasm] ⇌ NMN [peroxisome]. NMN transport, no gene assigned.
- oxygen [cytoplasm] ⇌ oxygen [peroxisome]. O2 transport, no gene assigned.
- TRX1 disulphide [cytoplasm] ⇌ TRX1 disulphide [peroxisome]. oxidized thioredoxin transport, no gene assigned.
- TRX1 [cytoplasm] ⇌ TRX1 [peroxisome]. reduced thioredoxin transport, no gene assigned.
- L-tyrosine [cytoplasm] ⇌ L-tyrosine [peroxisome]. tyrosine transport, no gene assigned.
- H2O [cytoplasm] ⇌ H2O [peroxisome]. water diffusion, no gene assigned.
- butyrate [cytoplasm] ⇌ butyrate [peroxisome]. butyrate (n-C4:0) transport, cytoplasm-peroxisome, no gene assigned.
- hexanoate [cytoplasm] ⇌ hexanoate [peroxisome]. hexanoate (n-C6:0) transport, cytoplasm-peroxisome, no gene assigned.
- 3-(4-hydroxyphenyl)pyruvate [cytoplasm] + H+ [cytoplasm] ⇌ 3-(4-hydroxyphenyl)pyruvate [peroxisome] + H+ [peroxisome]. 3-(4-hydroxyphenyl)pyruvate transport, no gene assigned. added after Gapfilling (PR #185); seed:rxn09802; unknown transporter
- propionate [peroxisome] ⇌ propionate [cytoplasm]. propionate transport, cytosol, no gene assigned. added for FA ester pathways (PR #190)
- citrate [cytoplasm] + isocitrate [peroxisome] ⇌ citrate [peroxisome] + isocitrate [cytoplasm]. citrate/isocitrate antiport, no gene assigned.
- (S)-malate [cytoplasm] + citrate [peroxisome] ⇌ (S)-malate [peroxisome] + citrate [cytoplasm]. citrate/malate antiport, no gene assigned.
- (S)-malate [peroxisome] + oxaloacetate [cytoplasm] ⇌ (S)-malate [cytoplasm] + oxaloacetate [peroxisome]. malate/oxaloacetate shuttle, no gene assigned.

Genes: ANT1, FAT1